Lysine biosynthesis in an organism or community that the file does not name
Subsystem of 24_shewanella_putrefaciens_gca_002157365 (hariszaf/metabolic_toy_model), a genome-scale metabolic model of an organism or community that the file does not name. It holds 11 reactions and 8 genes.
The model file names no subsystems; reactions are grouped by the subsystem or pathway that their identifiers have in BiGG, VMH, KEGG or MetaCyc, so a group may be only a fragment of its pathway.

1. N-Succinyl-LL-2,6-diaminoheptanedioate amidohydrolase (rxn01973_c0), EC 3.5.1.18
   H2O + N-Succinyl-L-2,6-diaminopimelate <=> Succinate + LL-2,6-Diaminopimelate  (cytosol)
   Genes: ENSB:MN6yToOW4NhQbls

2. LL-2,6-Diaminoheptanedioate 2-epimerase (rxn01974_c0), EC 5.1.1.7
   LL-2,6-Diaminopimelate <=> meso-2,6-Diaminopimelate  (cytosol)
   Genes: ENSB:0s4dDW9i6zEqs17

3. UDP-N-acetylmuramoyl-L-alanyl-D-glutamate:(L)-meso-2,6-diaminoheptanedioate gamma-ligase (ADP-forming) (rxn02011_c0), EC 6.3.2.13
   ATP + meso-2,6-Diaminopimelate + UDP-N-acetylmuramoyl-L-alanyl-D-glutamate => ADP + Phosphate + H+ + UDP-N-acetylmuramoyl-L-alanyl-D-gamma-glutamyl-meso-2-6-diaminopimelate  (cytosol)
   Genes: ENSB:-oPC0_dOlk7HHz_

4. UDP-N-acetylmuramoyl-L-alanyl-D-glutamyl-meso-2,6-diaminoheptanedioate:D-alanyl-D-alanine ligase(ADP-forming) (rxn03164_c0), EC 6.3.2.10, 6.3.2.15
   ATP + Ala-Ala + UDP-N-acetylmuramoyl-L-alanyl-D-gamma-glutamyl-meso-2-6-diaminopimelate => ADP + Phosphate + H+ + UDP-N-acetylmuramoyl-L-alanyl-D-glutamyl-6-carboxy-L-lysyl-D-alanyl- D-alanine  (cytosol)
   Genes: ENSB:fulZC9RvnG5yfMP

5. meso-2,6-diaminoheptanedioate carboxy-lyase (L-lysine-forming) (rxn00313_c0), EC 4.1.1.20
   H+ + meso-2,6-Diaminopimelate => CO2 + L-Lysine  (cytosol)
   Genes: ENSB:B9bxnxkbGv5HPsX

6. L-aspartate-4-semialdehyde hydro-lyase [adding pyruvate and cyclizing; (2S,4S)-4-hydroxy-2,3,4,5-tetrahydrodipicolinate-forming] (rxn40037_c0), EC 4.3.3.7
   Pyruvate + L-Aspartate4-semialdehyde <=> H2O + H+ + (2S,4S)-4-Hydroxy-2,3,4,5-tetrahydrodipicolinate  (cytosol)
   Genes: ENSB:mI6o41qMiK9CtRL

7. 2,3,4,5-tetrahydrodipicolinate:NADP+ 4-oxidoreductase (rxn39452_c0)
   H2O + NADP + tetrahydrodipicolinate <=> NADPH + H+ + (2S,4S)-4-Hydroxy-2,3,4,5-tetrahydrodipicolinate  (cytosol)
   Genes: ENSB:wUXT579M1YUpwUs

8. 2,3,4,5-tetrahydrodipicolinate:NAD+ 4-oxidoreductase (rxn39451_c0), EC 1.17.1.8
   H2O + NAD + tetrahydrodipicolinate <=> NADH + H+ + (2S,4S)-4-Hydroxy-2,3,4,5-tetrahydrodipicolinate  (cytosol)
   Genes: ENSB:wUXT579M1YUpwUs

9. rxn03012 (rxn03012_c0), EC 3.5.99.-
   L-2-Amino-6-oxopimelate => H2O + H+ + tetrahydrodipicolinate  (cytosol)

10. Succinyl-CoA:2,3,4,5-tetrahydropyridine-2,6-dicarboxylate N-succinyltransferase (rxn03031_c0), EC 2.3.1.117
   H2O + Succinyl-CoA + tetrahydrodipicolinate => CoA + N-Succinyl-L-2-amino-6-oxopimelate  (cytosol)
   Genes: ENSB:3vMy3zOcVkQOeCz

11. 2,3,4,5-Tetrahydrodipicolinate:NADP+ oxidoreductase (rxn02929_c0), EC 1.3.1.26
   NADP + tetrahydrodipicolinate <=> NADPH + H+ + Dihydrodipicolinate  (cytosol)
   Genes: ENSB:wUXT579M1YUpwUs

Genes: ENSB:0s4dDW9i6zEqs17, ENSB:-oPC0_dOlk7HHz_, ENSB:B9bxnxkbGv5HPsX, ENSB:fulZC9RvnG5yfMP, ENSB:3vMy3zOcVkQOeCz, ENSB:wUXT579M1YUpwUs, ENSB:MN6yToOW4NhQbls, ENSB:mI6o41qMiK9CtRL